Cardiolipin Biosynthesis CL(a-13:0/i-14:0/16:0/a-21:0) (PW396960)

Organism: Homo sapiens
Category: Metabolic

Summary:
Cardiolipin (CL) is an important component of the inner mitochondrial membrane where it constitutes about 20% of the total lipid composition. It is essential for the optimal function of numerous enzymes that are involved in mitochondrial energy metabolism (Wikipedia). Cardiolipin biosynthesis occurs mainly in the mitochondria, but there also exists an alternative synthesis route for CDP-diacylglycerol that takes place in the endoplasmic reticulum. This second route may supplement this pathway. All membrane-localized enzymes are coloured dark green in the image. First, dihydroxyacetone phosphate (or glycerone phosphate) from glycolysis is used by the cytosolic enzyme glycerol-3-phosphate dehydrogenase [NAD(+)] to synthesize sn-glycerol 3-phosphate. Second, the mitochondrial outer membrane enzyme glycerol-3-phosphate acyltransferase esterifies an acyl-group to the sn-1 position of sn-glycerol 3-phosphate to form 1-acyl-sn-glycerol 3-phosphate (lysophosphatidic acid or LPA). Third, the enzyme 1-acyl-sn-glycerol-3-phosphate acyltransferase converts LPA into phosphatidic acid (PA or 1,2-diacyl-sn-glycerol 3-phosphate) by esterifying an acyl-group to the sn-2 position of the glycerol backbone. PA is then transferred to the inner mitochondrial membrane to continue cardiolipin synthesis. Fourth, magnesium-dependent phosphatidate cytidylyltransferase catalyzes the conversion of PA into CDP-diacylglycerol. Fifth, CDP-diacylglycerol--glycerol-3-phosphate 3-phosphatidyltransferase synthesizes phosphatidylglycerophosphate (PGP). Sixth, phosphatidylglycerophosphatase and protein-tyrosine phosphatase dephosphorylates PGP to form phosphatidylglycerol (PG). Last, cardiolipin synthase catalyzes the synthesis of cardiolipin by transferring a phosphatidyl group from a second CDP-diacylglycerol to PG. It requires a divalent metal cation cofactor.

Proteins:
Glycerol-3-phosphate dehydrogenase [NAD(+)], cytoplasmic (GPD1, P21695); 1-Acyl-sn-glycerol-3-phosphate acyltransferase epsilon (AGPAT5, Q9NUQ2); Phosphatidate cytidylyltransferase 2 (CDS2, O95674); CDP-diacylglycerol--glycerol-3-phosphate 3-phosphatidyltransferase, mitochondrial (PGS1, Q32NB8); Phosphatidylglycerophosphatase and protein-tyrosine phosphatase 1 (PTPMT1, Q8WUK0); Cardiolipin synthase (CRLS1, Q9UJA2); Glycerol-3-phosphate acyltransferase

Genes in the diagram:
GPAM

Metabolites:
Anteisotridecanoyl-CoA; CDP-DG(a-13:0/i-14:0); Coenzyme A; Cytidine monophosphate; Cytidine triphosphate; Dihydroxyacetone phosphate; Glycerol 3-phosphate; Hydrogen Ion; Isotetradecanoyl-CoA; LysoPA(a-13:0/0:0); NAD; NADH; PA(a-13:0/i-14:0); PG(16:0/16:0); PGP(a-13:0/i-14:0); Phosphate; Pyrophosphate; Water

Reactions among these elements:
1. Dihydroxyacetone phosphate + NADH => Glycerol 3-phosphate + NAD; catalyst: Glycerol-3-phosphate dehydrogenase [NAD(+)], cytoplasmic (GPD1)
2. Anteisotridecanoyl-CoA + Glycerol 3-phosphate => Coenzyme A + LysoPA(a-13:0/0:0); catalyst: Glycerol-3-phosphate acyltransferase (GPAM)
3. LysoPA(a-13:0/0:0) + Isotetradecanoyl-CoA => PA(a-13:0/i-14:0) + Coenzyme A; catalyst: 1-Acyl-sn-glycerol-3-phosphate acyltransferase epsilon (AGPAT5)
4. Cytidine triphosphate + PA(a-13:0/i-14:0) => Pyrophosphate + CDP-DG(a-13:0/i-14:0); catalyst: Phosphatidate cytidylyltransferase 2 (CDS2)
5. CDP-DG(a-13:0/i-14:0) + Glycerol 3-phosphate => PGP(a-13:0/i-14:0) + Cytidine monophosphate; catalyst: CDP-diacylglycerol--glycerol-3-phosphate 3-phosphatidyltransferase, mitochondrial (PGS1)

References:
PMID 16678169, PMID 21173190, PMID 22409430, PMID 16460752